One subsystem of Saccharomyces cerevisiae S288c (NBISweden/workshop_omics_integration), a genome-scale metabolic model of Saccharomyces cerevisiae S288C: 9 reactions and 2 genes.

1. O-Phospho-4-hydroxy-L-threonine:2-oxoglutarate aminotransferase, EC 2.6.1.52
   L-Glutamate + 2-Oxo-3-hydroxy-4-phosphobutanoate ⇌ 2-Oxoglutarate + O-Phospho-4-hydroxy-L-threonine  (cytosol)
   Genes: SER1 [YOR184W]

2. Pyridoxine kinase, EC 2.7.1.35
   ATP + Pyridoxine → ADP + H+ + Pyridoxine 5'-phosphate  (cytosol)

3. Pyridoxine 5'-phosphate oxidase, EC 1.4.3.5
   O2 + Pyridoxine 5'-phosphate ⇌ Hydrogen peroxide + Pyridoxal 5'-phosphate  (cytosol)
   Genes: PDX3 [YBR035C]

4. Pyridoxine oxidase, EC 1.1.3.12, 1.4.3.5
   O2 + Pyridoxine ⇌ Hydrogen peroxide + Pyridoxal  (cytosol)
   Genes: PDX3 [YBR035C]

5. Pyridoxal kinase, EC 2.7.1.35
   ATP + Pyridoxal → ADP + H+ + Pyridoxal 5'-phosphate  (cytosol)

6. Pyridoxal oxidase, EC 1.4.3.5
   2 H2O + Ammonium + 0.5 O2 + Pyridoxal ⇌ 2 Hydrogen peroxide + Pyridoxamine  (cytosol)
   Genes: PDX3 [YBR035C]

7. Pyridoxamine kinase, EC 2.7.1.35
   ATP + Pyridoxamine → ADP + H+ + Pyridoxamine 5'-phosphate  (cytosol)

8. Hypothetical enyme, EC 3.1.3.74
   H2O + Pyridoxamine 5'-phosphate → Phosphate + Pyridoxamine  (cytosol)

9. Pyridoxamine 5'-phosphate oxidase, EC 1.4.3.5
   H2O + O2 + Pyridoxamine 5'-phosphate → Hydrogen peroxide + Ammonium + Pyridoxal 5'-phosphate  (cytosol)
   Genes: PDX3 [YBR035C]

Genes: SER1, PDX3

Subsystem: Pyridoxine Metabolism